Heme synthesis in Helicobacter pylori Hp A 17
Subsystem of AGORA2 Helicobacter pylori Hp A 17, a genome-scale metabolic model of Helicobacter pylori Hp A 17, version 2.01. It holds 8 reactions and 8 genes.
Reactions are grouped by the subsystem they have in other AGORA2 strains.

reaction | equation | compartment | EC | gene rule | PMID
Ferrochelatase, Cytosol | Fe2+ + Protoporphyrin => 2 H+ + Protoheme | cytoplasm | - | AYS14_RS05570 | -
glutamate-1-semialdehyde aminotransferase | L-Glutamate 1-semialdehyde <=> 5-Amino-4-oxopentanoate | cytoplasm | 5.4.3.8 | AYS14_RS01930 | -
Porphobilinogen Synthase | 2 5-Amino-4-oxopentanoate => 2 H2O + H+ + Porphobilinogen | cytoplasm | 4.2.1.24 | AYS14_RS01200 | -
Hydroxymethylbilane Synthase | H2O + 4 Porphobilinogen => Hydroxymethylbilane + 4 Ammonium | cytoplasm | 2.5.1.61, 4.3.1.8 | AYS14_RS01580 | -
Uroporphyrinogen-Iii Synthase | Hydroxymethylbilane => H2O + Uroporphyrinogen III | cytoplasm | 4.2.1.75 | AYS14_RS06365 or WP_001207038.1 | -
Uroporphyrinogen Decarboxylase (Uroporphyrinogen Iii) | 4 H+ + Uroporphyrinogen III => 4 CO2 + Coproporphyrinogen III | cytoplasm | 4.1.1.37 | AYS14_RS03210 | -
Coproporphyrinogen Oxidase (O2 Required) | Coproporphyrinogen III + 2 H+ + O2 => 2 CO2 + 2 H2O + Protoporphyrinogen IX | cytoplasm | 1.3.3.3 | AYS14_RS06375 | -
uroporphyrinogen decarboxylase (uroporphyrinogen I) | UroporphyrinogenI + 4 H+ => 4 CO2 + Coproporphyrinogen I | cytoplasm | 4.1.1.37 | AYS14_RS03210 | -

Genes: AYS14_RS06375, AYS14_RS05570, AYS14_RS01930, AYS14_RS01580, AYS14_RS01200, AYS14_RS06365, WP_001207038.1, AYS14_RS03210